C_beijerinckii_13821 (DriesClose/Validation-PaRMMoSaHN): SO4ASSIM-PWY2
Organism: an organism or community that the file does not name
4 reactions and 3 genes.

- H2O + Adenosine 3-5-bisphosphate → Phosphate + AMP in the cytosol. Adenosine 3',5'-bisphosphate 3'-phosphohydrolase (EC 3.1.3.7), encoded by EGBHEG_19690.
- H2O + 3-phosphoadenylylsulfate → Phosphate + APS in the cytosol. 3'-Phospho-5'-adenylyl sulfate 3'-phosphohydrolase (EC 3.1.3.7), encoded by EGBHEG_19690.
- ATP + Sulfate ⇌ PPi + APS in the cytosol. ATP:sulfate adenylyltransferase (EC 2.7.7.4), encoded by EGBHEG_10455 and EGBHEG_10460.
- ATP + Selenate → PPi + H+ + Adenylylselenate in the cytosol. ATP:selenate adenylyltransferase (EC 2.7.7.4), encoded by EGBHEG_10455 and EGBHEG_10460.